Model Exported from COBRA Toolbox (emilpaulitz/PCM): MetaCyc:L-phenylalanine biosynthesis II
Organism: Arabidopsis thaliana
3 reactions and 3 genes.

- Chorismate <=> Prephenate in the chloroplast. Chorismate pyruvatemutase (EC 5.4.99.5), encoded by LOC109822755 or LOC109848982.
- Oxaloacetate + Arogenate <=> Aspartate + Prephenate in the chloroplast. L-arogenate:2-oxoglutarate aminotransferase (EC 2.6.1.57, 2.6.1.78), encoded by AAT. Imported from aragem model, gpr from Uniprot
- H+, proton + Arogenate => H2O, water + CO2, carbon dioxide + Phenylalanine in the chloroplast. AGN dehydratase (EC 4.2.1.91), no gene assigned.

Genes: LOC109822755, LOC109848982, AAT